Oxidative Phosphorylation in Providencia stuartii MRSN 2154
Subsystem of EMBL GEMs Providencia stuartii MRSN 2154, a genome-scale metabolic model of Providencia stuartii MRSN 2154. It holds 41 reactions and 62 genes.
The model file names no subsystems; reactions are grouped by the subsystem or pathway that their identifiers have in BiGG, VMH, KEGG or MetaCyc, so a group may be only a fragment of its pathway.

- ADP [cytosol] + Phosphate [cytosol] + 4 H+ [periplasm] → ATP [cytosol] + 3 H+ [cytosol] + H2O [cytosol]. ATP synthase (four protons for one ATP) (periplasm) (EC 3.6.3.14), encoded by (atpB and atpF and atpH and atpA and atpG and atpD and VQ573_RS00190 and WP_036942415.1) or (atpI and atpB and atpF and atpH and atpA and atpG and atpD and VQ573_RS00190 and WP_036942415.1).
- 2 H+ [cytosol] + 0.5 O2 [cytosol] + Ubiquinol-8 [cytosol] → H2O [cytosol] + Ubiquinone-8 [cytosol] + 2 H+ [extracellular space]. Cytochrome oxidase bd (ubiquinol-8: 2 protons), encoded by cydA and cydB.
- 2 H+ [cytosol] + 0.5 O2 [cytosol] + Ubiquinol-8 [cytosol] → H2O [cytosol] + Ubiquinone-8 [cytosol] + 2 H+ [periplasm]. Cytochrome oxidase bd (ubiquinol-8: 2 protons) (periplasm), encoded by (cydA and cydB) or (cydB and VQ573_RS11300).
- 2.5 H+ [cytosol] + 0.5 O2 [cytosol] + Ubiquinol-8 [cytosol] → H2O [cytosol] + Ubiquinone-8 [cytosol] + 2.5 H+ [extracellular space]. Cytochrome oxidase bo3 (ubiquinol-8: 2.5 protons), encoded by VQ573_RS03635 and VQ573_RS03640 and WP_004927011.1 and cyoA.
- 4 H+ [cytosol] + 0.5 O2 [cytosol] + Ubiquinol-8 [cytosol] → H2O [cytosol] + Ubiquinone-8 [cytosol] + 4 H+ [periplasm]. Cytochrome oxidase bo3 (ubiquinol-8: 4 protons) (periplasm), encoded by VQ573_RS03635 and VQ573_RS03640 and WP_004927011.1 and cyoA.
- Formate [cytosol] + 3 H+ [cytosol] + Ubiquinone-8 [cytosol] → CO2 [cytosol] + Ubiquinol-8 [cytosol] + 2 H+ [extracellular space]. Formate dehydrogenase (quinone-8: 2 protons) (EC 1.2.2.1), encoded by (fdxH and fdnI and WP_014657998.1) or (WP_004924137.1 and fdoI and fdxH).
- 2 H+ [cytosol] + Ubiquinone-8 [cytosol] + Formate [periplasm] → Ubiquinol-8 [cytosol] + CO2 [periplasm] + H+ [periplasm]. Formate dehydrogenase (quinone-8) (periplasm), encoded by (fdoI and fdxH) or (fdoI and WP_014657998.1) or (fdxH and fdnI and WP_014657997.1) or (fdxH and fdnI and WP_014657998.1) or (WP_004924137.1 and fdoI and fdxH) or (fdoI and fdxH and WP_014657998.1).
- 2 H+ [cytosol] + Ubiquinone-8 [cytosol] + Formate [periplasm] → CO2 [cytosol] + Ubiquinol-8 [cytosol] + H+ [periplasm]. Formate dehydrogenase (quinone-8) (periplasm) (EC 1.2.2.1), encoded by (fdxH and fdnI and WP_014657998.1) or (WP_004924137.1 and fdoI and fdxH).
- Glycerol 3-phosphate + Ubiquinone-8 → Dihydroxyacetone phosphate + Ubiquinol-8 in the cytosol. Glycerol-3-phosphate dehydrogenase (ubiquinone-8), encoded by glpD or (WP_014657519.1 and glpC).
- D-Lactate + Ubiquinone-8 → Pyruvate + Ubiquinol-8 in the cytosol. D-lactate dehydrogenase, encoded by dld.
- H2O + Pyruvate + Ubiquinone-8 → Acetate + CO2 + Ubiquinol-8 in the cytosol. Pyruvate oxidase, encoded by poxB.
- 4 H+ [cytosol] + NADH [cytosol] + Ubiquinone-8 [cytosol] → NAD+ [cytosol] + Ubiquinol-8 [cytosol] + 3 H+ [extracellular space]. NADH dehydrogenase (ubiquinone-8 & 3 protons) (EC 1.6.5.3), encoded by nuoM and nuoK and nuoJ and nuoI and nuoF and nuoE and VQ573_RS07750 and nuoN and nuoL and nuoH and WP_014656261.1 and WP_014656262.1 and VQ573_RS07745.
- 4 H+ [cytosol] + NADH [cytosol] + Ubiquinone-8 [cytosol] → NAD+ [cytosol] + Ubiquinol-8 [cytosol] + 3 H+ [periplasm]. NADH dehydrogenase (ubiquinone-8 & 3 protons) (periplasm) (EC 1.6.5.3), encoded by nuoM and nuoK and nuoJ and nuoI and nuoF and nuoE and VQ573_RS07750 and nuoN and nuoL and nuoH and WP_014656261.1 and WP_014656262.1 and VQ573_RS07745.
- H+ + NADH + Ubiquinone-8 → NAD+ + Ubiquinol-8 in the cytosol. NADH dehydrogenase (ubiquinone-8 ), encoded by VQ573_RS08550.
- H+ + NADPH + Ubiquinone-8 → NADP+ + Ubiquinol-8 in the cytosol. NADPH Quinone Reductase (Ubiquinone-8), encoded by VQ573_RS02495.
- NAD+ + NADPH → NADH + NADP+ in the cytosol. NAD transhydrogenase (EC 1.6.1.3), encoded by sthA or (pntA and pntB).
- 2 H+ [cytosol] + Nitrate [cytosol] + Ubiquinol-8 [cytosol] → H2O [cytosol] + Nitrite [cytosol] + Ubiquinone-8 [cytosol] + 2 H+ [extracellular space]. Nitrate reductase (Ubiquinol-8), encoded by narH and narI and narJ and WP_014656850.1.
- 2 H+ [cytosol] + Nitrate [cytosol] + Ubiquinol-8 [cytosol] → H2O [cytosol] + Nitrite [cytosol] + Ubiquinone-8 [cytosol] + 2 H+ [periplasm]. Nitrate reductase (Ubiquinol-8) (periplasm), encoded by narH and narI and narJ and WP_014656850.1.
- FADH2 + Ubiquinone-8 → FAD + Ubiquinol-8 in the cytosol. Succinate dehyrdogenase, encoded by sdhC and sdhD and sdhA and VQ573_RS14875.
- NADH [cytosol] + NADP+ [cytosol] + 2 H+ [extracellular space] → 2 H+ [cytosol] + NAD+ [cytosol] + NADPH [cytosol]. NAD(P) transhydrogenase (EC 1.6.1.1), encoded by pntA and pntB.
- NADH [cytosol] + NADP+ [cytosol] + 2 H+ [periplasm] → 2 H+ [cytosol] + NAD+ [cytosol] + NADPH [cytosol]. NAD(P) transhydrogenase (periplasm) (EC 1.6.1.1), encoded by pntA and pntB.
- H+ + NADPH + Oxidized thioredoxin → NADP+ + Reduced thioredoxin in the cytosol. Thioredoxin reductase (NADPH) (EC 1.8.1.9), encoded by WP_004917417.1 or trxB or ahpF or (trxA and trxB) or (trxB and VQ573_RS05605).
- 2 H+ [cytosol] + Menaquinol 8 [cytosol] + 0.5 O2 [cytosol] → H2O [cytosol] + Menaquinone 8 [cytosol] + 2 H+ [periplasm]. Cytochrome oxidase bd (menaquinol-8: 2 protons) (periplasm), encoded by cydA and cydB.
- Formate [cytosol] + 3 H+ [cytosol] + Menaquinone 8 [cytosol] → CO2 [cytosol] + Menaquinol 8 [cytosol] + 2 H+ [extracellular space]. Formate Dehydrogenase (menaquinone-8: 2 protons) (EC 1.2.2.1), encoded by (fdxH and fdnI and WP_014657998.1) or (WP_004924137.1 and fdoI and fdxH).
- Menaquinol 8 [cytosol] + Dimethyl sulfoxide [periplasm] → Menaquinone 8 [cytosol] + Dimethyl sulfide [periplasm] + H2O [periplasm]. Dimethyl sulfoxide reductase (Menaquinol 8) (periplasm), no gene assigned.
- 2 H+ [cytosol] + Menaquinone 8 [cytosol] + Formate [periplasm] → Menaquinol 8 [cytosol] + CO2 [periplasm] + H+ [periplasm]. Formate Dehydrogenase (menaquinone-8) (periplasm), encoded by (fdoI and fdxH) or (fdxH and fdnI and WP_014657997.1) or (fdxH and fdnI and WP_014657998.1) or (WP_004924137.1 and fdoI and fdxH) or (fdoI and fdxH and WP_014657998.1).
- 2 H+ [cytosol] + Menaquinol 8 [cytosol] + Nitrate [cytosol] → H2O [cytosol] + Menaquinone 8 [cytosol] + Nitrite [cytosol] + 2 H+ [extracellular space]. Nitrate reductase (Menaquinol-8), encoded by narH and narI and narJ and WP_014656850.1.
- 2 H+ [cytosol] + Menaquinone 8 [cytosol] + Formate [periplasm] → CO2 [cytosol] + Menaquinol 8 [cytosol] + H+ [periplasm]. Formate Dehydrogenase (menaquinone-8) (periplasm) (EC 1.2.2.1), encoded by (fdxH and fdnI and WP_014657998.1) or (WP_004924137.1 and fdoI and fdxH).
- 2 H+ [cytosol] + Menaquinol 8 [cytosol] + Nitrate [cytosol] → H2O [cytosol] + Menaquinone 8 [cytosol] + Nitrite [cytosol] + 2 H+ [periplasm]. Nitrate reductase (Menaquinol-8) (periplasm), encoded by narH and narI and narJ and WP_014656850.1.
- Glycerol 3-phosphate + Menaquinone 8 → Dihydroxyacetone phosphate + Menaquinol 8 in the cytosol. Glycerol-3-phosphate dehydrogenase (menaquinone-8), encoded by WP_014657519.1 and glpC.
- Menaquinol 8 [cytosol] + H+ [periplasm] + Trimethylamine N-oxide [periplasm] → Menaquinone 8 [cytosol] + H2O [periplasm] + Trimethylamine [periplasm]. Trimethylamine N-oxide reductase (menaquinol 8) (periplasm), no gene assigned.
- H+ + Menaquinone 8 + NADH → Menaquinol 8 + NAD+ in the cytosol. NADH dehydrogenase (menaquinone-8 & 0 protons), encoded by VQ573_RS08550.
- 4 H+ [cytosol] + Menaquinone 8 [cytosol] + NADH [cytosol] → Menaquinol 8 [cytosol] + NAD+ [cytosol] + 3 H+ [periplasm]. NADH dehydrogenase (menaquinone-8 & 3 protons) (periplasm) (EC 1.6.5.3), encoded by nuoM and nuoK and nuoJ and nuoI and nuoF and nuoE and VQ573_RS07750 and nuoN and nuoL and nuoH and WP_014656261.1 and WP_014656262.1 and VQ573_RS07745.
- 3 H+ [cytosol] + Menaquinone 8 [cytosol] + NADH [cytosol] → Menaquinol 8 [cytosol] + NAD+ [cytosol] + 2 H+ [extracellular space]. NADH dehydrogenase (menaquinone-8 & 2 protons) (EC 1.6.5.3), encoded by nuoM and nuoK and nuoJ and nuoI and nuoF and nuoE and VQ573_RS07750 and nuoN and nuoL and nuoH and WP_014656261.1 and WP_014656262.1 and VQ573_RS07745.
- Fumarate + Ubiquinol-8 → Ubiquinone-8 + Succinate in the cytosol. Fumarate reductase, encoded by frdA and frdC and frdD and VQ573_RS17470.
- Ubiquinone-8 + Succinate → Fumarate + Ubiquinol-8 in the cytosol. Succinate dehydrogenase (irreversible), encoded by sdhC and sdhD and sdhA and VQ573_RS14875.
- 2-Demethylmenaquinone 8 + Glycerol 3-phosphate → 2-Demethylmenaquinol 8 + Dihydroxyacetone phosphate in the cytosol. Glycerol-3-phosphate dehydrogenase (demethylmenaquinone-8) (EC 1.1.99.5), encoded by WP_014657519.1 and glpC.
- 2-Demethylmenaquinol 8 [cytosol] + Tetrathionate [periplasm] → 2-Demethylmenaquinone 8 [cytosol] + 2 H+ [periplasm] + 2 Thiosulfate [periplasm]. Tetrathionate Dehydrogenase Demethylmenaquinol 8 periplasm, no gene assigned.
- 2-Demethylmenaquinone 8 [cytosol] + 4 H+ [cytosol] + NADH [cytosol] → 2-Demethylmenaquinol 8 [cytosol] + NAD+ [cytosol] + 3 H+ [periplasm]. NADH dehydrogenase (demethylmenaquinone-8 & 3 protons) (periplasm) (EC 1.6.5.3), encoded by nuoM and nuoK and nuoJ and nuoI and nuoF and nuoE and VQ573_RS07750 and nuoN and nuoL and nuoH and WP_014656261.1 and WP_014656262.1 and VQ573_RS07745.
- 2-Demethylmenaquinone 8 [cytosol] + 3.8 H+ [cytosol] + NADH [cytosol] → 2-Demethylmenaquinol 8 [cytosol] + NAD+ [cytosol] + 2.8 H+ [extracellular space]. NADH dehydrogenase (demethylmenaquinone-8 & 2.8 protons) (EC 1.6.5.3), encoded by nuoM and nuoK and nuoJ and nuoI and nuoF and nuoE and VQ573_RS07750 and nuoN and nuoL and nuoH and WP_014656261.1 and WP_014656262.1 and VQ573_RS07745.
- 2-Demethylmenaquinone 8 + H+ + NADH → 2-Demethylmenaquinol 8 + NAD+ in the cytosol. NADH dehydrogenase (demethylmenaquinone-8 & 0 protons), encoded by VQ573_RS08550.

Genes: atpB, atpF, atpH, atpA, atpG, atpD, VQ573_RS00190, WP_036942415.1, atpI, cydA, cydB, VQ573_RS11300, VQ573_RS03635, VQ573_RS03640, WP_004927011.1, cyoA, fdxH, fdnI, WP_014657998.1, WP_004924137.1, fdoI, WP_014657997.1, frdA, frdC, frdD, VQ573_RS17470, glpD, WP_014657519.1, glpC, dld, VQ573_RS08550, nuoM, nuoK, nuoJ, nuoI, nuoF, nuoE, VQ573_RS07750, nuoN, nuoL, nuoH, WP_014656261.1, WP_014656262.1, VQ573_RS07745, VQ573_RS02495, sthA, pntA, pntB, narH, narI, narJ, WP_014656850.1, poxB, sdhC, sdhD, sdhA, VQ573_RS14875, WP_004917417.1, trxB, ahpF, trxA, VQ573_RS05605